Reactions with no subsystem in Ruminococcus bicirculans ERR1022350
Subsystem of AGORA2 Ruminococcus bicirculans ERR1022350, a genome-scale metabolic model of Ruminococcus bicirculans ERR1022350, version 2.01. It holds 3 reactions and 8 genes.

1. ATP synthase (four protons for one ATP) (ATPS4), EC 3.6.3.14
   ADP [cytosol] + 4 H+ [extracellular space] + phosphate [cytosol] -> ATP [cytosol] + H2O [cytosol] + 3 H+ [cytosol]
   Genes: (ERR1022350.contigs.RAST.CDS.2168 or ERR1022350.contigs.RAST.CDS.1297) and (ERR1022350.contigs.RAST.CDS.2169 or ERR1022350.contigs.RAST.CDS.1296) and (ERR1022350.contigs.RAST.CDS.2166 or ERR1022350.contigs.RAST.CDS.1299) and unknown genes and (ERR1022350.contigs.RAST.CDS.2167 or ERR1022350.contigs.RAST.CDS.1298) and unknown genes

2. frdo (FRDO), EC 1.18.1.2
   Reduced ferredoxin + NADP+ -> Oxidized ferredoxin + H+ + NADPH  (cytosol)

3. bio1
   0.0030965 10-Formyltetrahydrofolate + 0.0030965 2-Demethylmenaquinone 8 + 0.0030965 5-Methyltetrahydrofolate + 0.0030965 acyl carrier protein + 0.025011 Peptidoglycan polymer (n subunits) + 0.0030965 Adenosylcobalamin + 0.42793 L-alanine + 0.0030965 S-Adenosyl-L-methionine + 0.2467 L-arginine + 0.20083 L-asparagine + 0.20083 L-aspartate + 40.1102 ATP + 0.0030965 calcium(2+) + 0.0030965 Chloride + 0.010648 cardiolipin (tetraoctadecanoyl, n-C18:0) + 0.010648 cardiolipin (14-methyl-hexadecanoyl, anteiso-C17) + 0.010648 cardiolipin (15-methyl-hexadecanoyl, iso-C17) + 0.0030965 CoA + 0.0030965 Co2+ + 0.084104 CTP + 0.0030965 Cu2+ + 0.076147 L-cysteine + 0.018469 dATP + 0.013575 dCTP + 0.013575 dGTP + DNA replication + 0.018469 dTTP + 0.0030965 FAD + 0.0030965 Fe2+ + 0.0030965 Fe3+ + 0.21909 L-glutamine + 0.21909 L-glutamate + 0.50987 Glycine + 0.001806 glycerol teichoic acid (n=45), linked, unsubstituted + 0.001806 glycerol teichoic acid (n=45), linked, D-ala substituted + 0.001806 glycerol teichoic acid (n=45), linked, glucose substituted + 0.0030965 Reduced glutathione + 0.13541 GTP + 35.5403 H2O + 0.079264 L-histidine + 0.2418 L-isoleucine + 0.0030965 potassium + 0.37539 L-leucine + 0.28544 L-lysine + 0.1278 L-methionine + 0.0030965 magnesium + 0.0030965 Mn2+ + 0.0030965 Menaquinone 8 + 0.0030965 NAD+ + 0.0030965 NADP+ + 0.010648 phosphatidylethanolamine (dioctadecanoyl, n-C18:0) + 0.010648 Phosphatidylethanolamine (14-methyl-hexadecanoyl, anteiso-C17) + 0.010648 Phosphatidylethanolamine (15-methyl-hexadecanoyl, iso-C17) + 0.010648 Phosphatidylglycerol (dioctadecanoyl, n-C18:0) + 0.010648 Phosphatidylglycerol (14-methyl-hexadecanoyl, anteiso-C17) + 0.010648 Phosphatidylglycerol (15-methyl-hexadecanoyl, iso-C17) + 0.15452 L-phenylalanine + 0.0030965 Protoheme + 0.18435 L-proline + Protein biosynthesis + 0.0030965 Putrescine + 0.0030965 Pyridoxal 5-phosphate + 0.0030965 Ubiquinone-8 + 0.0030965 Riboflavin + RNA transcription + 0.17946 L-serine + 0.0030965 Siroheme + 0.0030965 sulfate + 0.0030965 Spermidine + 0.001885 minor teichoic acid (acetylgalactosamine glucose phosphate, n=30) + 0.0030965 5,6,7,8-Tetrahydrofolate + 0.0030965 Thiamine diphosphate + 0.21107 L-threonine + 0.047202 L-tryptophan + 0.12068 L-tyrosine + 0.025011 Undecaprenyl diphosphate + 0.090832 UTP + 0.35223 L-valine + 0.0030965 Zinc -> 0.025011 Peptidoglycan polymer (n-1 subunits) + 40 ADP + 0.0030965 apoprotein + Produced biomass + 0.0030965 Cobinamide + 0.0030965 5,6-Dimethylbenzimidazole + 40 H+ + 39.9969 phosphate + 0.48461 Diphosphate  (cytosol)

Genes: ERR1022350.contigs.RAST.CDS.2168, ERR1022350.contigs.RAST.CDS.1297, ERR1022350.contigs.RAST.CDS.2169, ERR1022350.contigs.RAST.CDS.1296, ERR1022350.contigs.RAST.CDS.2166, ERR1022350.contigs.RAST.CDS.1299, ERR1022350.contigs.RAST.CDS.2167, ERR1022350.contigs.RAST.CDS.1298